One subsystem of 1127122.3 (emmamglass/PATHGENN), a genome-scale metabolic model of Helicobacter pylori XZ274: 6 reactions and 13 genes.
The model file names no subsystems; reactions are grouped by the subsystem or pathway that their identifiers have in BiGG, VMH, KEGG or MetaCyc, so a group may be only a fragment of its pathway.
Gene identifiers with a prefix, such as pmob:HG718_01310, appear to be sequence matches in KEGG and can belong to other species.

1. ATP:selenate adenylyltransferase, EC 2.7.7.4
   Selenate + ATP ⇌ PPi + Adenylylselenate  (cytosol)
   Genes: pmob:HG718_01310 or bra:BRADO1063 or ccoi:YSU_00810 or ahu:A6A40_03165 or brk:CWS35_01960 or fla:SY85_11130

2. Hydrogen selenide:NADP+ oxidoreductase, EC 1.8.1.-, 1.8.1.9
   Selenite + 3 NADPH + 4 H+ ⇌ Selenide + 3 H2O + 3 NADP  (cytosol)
   Genes: hpyl:HPOK310_0519 or hey:MWE_1355 or mhad:B586_16720 or tsh:Tsac_0928

3. methaneselenol:NADP+ oxidoreductase, EC 1.8.1.9
   Methylselenic acid + 2 NADPH + 3 H+ ⇌ Methaneselenol + 2 H2O + 2 NADP  (cytosol)
   Genes: hpyl:HPOK310_0519 or hey:MWE_1355 or mhad:B586_16720 or tsh:Tsac_0928

4. Selenocystathionine L-homocysteine-lyase (deaminating), EC 4.4.1.8
   Selenocystathionine + H2O ⇌ NH3 + Pyruvate + Selenohomocysteine  (cytosol)
   Genes: hey:MWE_0167

5. 5-methyltetrahydropteroyltri-L-glutamate:L-selenohomocysteine Se-methyltransferase, EC 2.1.1.13, 2.1.1.14
   5-Methyltetrahydropteroyltri-L-glutamate + Selenohomocysteine ⇌ Tetrahydropteroyltri-L-glutamate + Selenomethionine  (cytosol)
   Genes: daa:AKL17_2636

6. Selenocysteine synthase, EC 2.9.1.1
   Selenophosphate + L-Seryl-tRNA(Sec) ⇌ L-Selenocysteinyl-tRNA(Sec) + Phosphate + 2 H+  (cytosol)
   Genes: hey:MWE_1701

Subsystem: Selenocompound metabolism